Pyrimidine catabolism in Rhodobacter sphaeroides ATCC 17025
Subsystem of EMBL GEMs Rhodobacter sphaeroides ATCC 17025, a genome-scale metabolic model of Rhodobacter sphaeroides ATCC 17025. It holds 3 reactions and 2 genes.
The model file names no subsystems; reactions are grouped by the subsystem or pathway that their identifiers have in BiGG, VMH, KEGG or MetaCyc, so a group may be only a fragment of its pathway.

reaction | equation | compartment | EC | gene rule | PMID
Dihydropyrimidinase (5,6-dihydrouracil) | 5,6-dihydrouracil + H2O => H+ + N-Carbamoyl-beta-alanine | cytosol | 3.5.2.2 | - | -
B-ureidopropionase | 2 H+ + H2O + N-Carbamoyl-beta-alanine => Beta-Alanine + CO2 + Ammonium | cytosol | 3.5.1.6 | WP_011908486.1 | -
Dihydrouracil dehydrogenase (NADP) | 5,6-dihydrouracil + NADP+ <=> H+ + NADPH + Uracil | cytosol | 1.3.1.2 | WP_011908483.1 | -